Fatty acid biosynthesis in Phocaeicola coprocola DSM 17136
Subsystem of . (ModelSEED/MicrobiomeNotebooks), a genome-scale metabolic model of Phocaeicola coprocola DSM 17136. It holds 38 reactions and 14 genes.
The model file names no subsystems; reactions are grouped by the subsystem or pathway that their identifiers have in BiGG, VMH, KEGG or MetaCyc, so a group may be only a fragment of its pathway.

reaction | equation | compartment | EC | gene rule | PMID
(3R)-3-Hydroxybutanoyl-[acyl-carrier-protein] hydro-lyase | (R)-3-Hydroxyoctanoyl-[acyl-carrier protein] <-> H2O + (2E)-Octenoyl-[acp] | cytosol | 2.3.1.85, 2.3.1.86, 4.2.1.58 | LBKKEJ_17460 | -
Octanoyl-[acyl-carrier protein]:malonyl-CoA C-acyltransferase(decarboxylating, oxoacyl- and enoyl-reducing) | NADH + H+ + (2E)-Octenoyl-[acp] -> NAD + Octanoyl-ACP | cytosol | 1.3.1.9, 2.3.1.86 | LBKKEJ_08375 | -
fatty-acyl-ACP hydrolase | H2O + Octanoyl-ACP -> H+ + octanoate + ACP | cytosol | 3.1.2.-, 3.1.2.14 | LBKKEJ_12140 | -
[Acyl-carrier-protein] acetyltransferase | CoA + H+ + hexadecanoyl-acp <-> Palmitoyl-CoA + ACP | cytosol | - | LBKKEJ_11935 | -
Malonyl-CoA:[acyl-carrier-protein] S-malonyltransferase | H+ + Malonyl-CoA + ACP <-> CoA + Malonyl-acyl-carrierprotein- | cytosol | 2.3.1.39, 2.3.1.85, 2.3.1.86 | LBKKEJ_11935 and LBKKEJ_04365 | -
butyryl-[acyl-carrier protein]:malonyl-[acyl-carrier-protein] C-acyltransferase (decarboxylating) | Butyryl-ACP + Malonyl-acyl-carrierprotein- -> CO2 + 3-Oxohexanoyl-[acp] + ACP | cytosol | 2.3.1.179, 2.3.1.180, 2.3.1.41 | LBKKEJ_02550 or LBKKEJ_04370 | -
(3R)-3-Hydroxyhexanoyl-[acyl-carrier-protein]:NADP+ oxidoreductase | NADP + D-3-Hydroxyhexanoyl-[acp] <-> NADPH + 3-Oxohexanoyl-[acp] | cytosol | 1.1.1.100, 2.3.1.85, 2.3.1.86 | LBKKEJ_02345 or LBKKEJ_02345 | -
acetyl-CoA:[acyl-carrier-protein] S-acetyltransferase | Acetyl-CoA + ACP <-> CoA + Acetyl-ACP | cytosol | 2.3.1.179, 2.3.1.180, 2.3.1.38 | LBKKEJ_04365 | -
Acyl-[acyl-carrier-protein]:malonyl-[acyl-carrier-protein] C-acyltransferase (decarboxylating) | Malonyl-acyl-carrierprotein- + Acetyl-ACP -> CO2 + Acetoacetyl-ACP + ACP | cytosol | 2.3.1.179, 2.3.1.180, 2.3.1.41 | LBKKEJ_02550 or LBKKEJ_04370 | -
(3R)-3-Hydroxybutanoyl-[acyl-carrier protein]:NADP+ oxidoreductase | NADP + (R)-3-Hydroxybutanoyl-[acyl-carrier protein] <-> NADPH + Acetoacetyl-ACP | cytosol | 1.1.1.100, 2.3.1.85, 2.3.1.86 | LBKKEJ_02345 or LBKKEJ_02345 | -
hexanoyl-[acyl-carrier protein]:malonyl-[acyl-carrier-protein] C-acyltransferase (decarboxylating) | H+ + Hexanoyl-ACP + Malonyl-acyl-carrierprotein- -> CO2 + 3-oxooctanoyl-acp + ACP | cytosol | 2.3.1.179, 2.3.1.180, 2.3.1.41 | LBKKEJ_02550 or LBKKEJ_04370 | -
(3R)-3-Hydroxyoctanoyl-[acyl-carrier-protein]:NADP+ oxidoreductase | NADP + (R)-3-Hydroxyoctanoyl-[acyl-carrier protein] <-> NADPH + H+ + 3-oxooctanoyl-acp | cytosol | 1.1.1.100, 2.3.1.85, 2.3.1.86 | LBKKEJ_02345 or LBKKEJ_02345 | -
FabH | Acetyl-CoA + Malonyl-acyl-carrierprotein- -> CoA + CO2 + Acetoacetyl-ACP | cytosol | 2.3.1.180 | LBKKEJ_02550 | -
Decanoyl-[acyl-carrier protein]:malonyl-[acyl-carrier-protein] C-acyltransferase (decarboxylating) | Decanoyl-ACP + Malonyl-acyl-carrierprotein- -> CO2 + 3-oxododecanoyl-acp + ACP | cytosol | 2.3.1.179, 2.3.1.180, 2.3.1.41 | LBKKEJ_02550 or LBKKEJ_04370 | -
(3R)-3-Hydroxydodecanoyl-[acyl-carrier-protein]:NADP+ oxidoreductase | NADP + D-3-Hydroxydodecanoyl-[acp] <-> NADPH + 3-oxododecanoyl-acp | cytosol | 1.1.1.100, 2.3.1.85, 2.3.1.86 | LBKKEJ_02345 or LBKKEJ_02345 | -
dodecanoyl-[acyl-carrier-protein]:malonyl-[acyl-carrier-protein] C-acyltransferase (decarboxylating) | Dodecanoyl-ACP + Malonyl-acyl-carrierprotein- -> CO2 + 3-oxotetradecanoyl-acp + ACP | cytosol | 2.3.1.179, 2.3.1.180, 2.3.1.41 | LBKKEJ_02550 or LBKKEJ_04370 | -
(3R)-3-Hydroxytetradecanoyl-[acyl-carrier-protein]:NADP+ oxidoreductase | NADP + HMA <-> NADPH + 3-oxotetradecanoyl-acp | cytosol | 1.1.1.100, 2.3.1.85, 2.3.1.86 | LBKKEJ_02345 or LBKKEJ_02345 | -
Tetradecanoyl-[acyl-carrier protein]:malonyl-[acyl-carrier-protein] C-acyltransferase (decarboxylating) | Myristoyl-ACP + Malonyl-acyl-carrierprotein- -> CO2 + 3-oxohexadecanoyl-acp + ACP | cytosol | 2.3.1.179, 2.3.1.180, 2.3.1.41 | LBKKEJ_02550 or LBKKEJ_04370 | -
(3R)-3-Hydroxypalmitoyl-[acyl-carrier-protein]:NADP+ oxidoreductase | NADP + R-3-hydroxypalmitoyl-acyl-carrierprotein- <-> NADPH + 3-oxohexadecanoyl-acp | cytosol | 1.1.1.100, 2.3.1.85, 2.3.1.86 | LBKKEJ_02345 or LBKKEJ_02345 | -
Octanoyl-[acyl-carrier protein]:malonyl-[acyl-carrier-protein] C-acyltransferase (decarboxylating) | Octanoyl-ACP + Malonyl-acyl-carrierprotein- -> CO2 + 3-oxodecanoyl-acp + ACP | cytosol | 2.3.1.179, 2.3.1.180, 2.3.1.41 | LBKKEJ_02550 or LBKKEJ_04370 | -
(3R)-3-Hydroxydecanoyl-[acyl-carrier-protein]:NADP+ oxidoreductase | NADP + (R)-3-Hydroxydecanoyl-[acyl-carrier protein] <-> NADPH + H+ + 3-oxodecanoyl-acp | cytosol | 1.1.1.100, 2.3.1.85, 2.3.1.86 | LBKKEJ_02345 or LBKKEJ_02345 | -
(3R)-3-Hydroxybutanoyl-[acyl-carrier-protein] hydro-lyase | (R)-3-Hydroxybutanoyl-[acyl-carrier protein] <-> H2O + But-2-enoyl-[acyl-carrier protein] | cytosol | 4.2.1.58 | LBKKEJ_17460 | -
Butyryl-[acyl-carrier protein]:malonyl-CoA C-acyltransferase(decarboxylating, oxoacyl- and enoyl-reducing) | NADH + 2 H+ + But-2-enoyl-[acyl-carrier protein] -> NAD + Butyryl-ACP | cytosol | 1.3.1.9, 2.3.1.86 | LBKKEJ_08375 | -
(3R)-3-Hydroxypalmitoyl-[acyl-carrier-protein] hydro-lyase | HMA <-> H2O + (2E)-Tetradecenoyl-[acp] | cytosol | 2.3.1.85, 2.3.1.86, 4.2.1.59 | LBKKEJ_17460 | -
Tetradecanoyl-[acyl-carrier protein]:malonyl-CoA C-acyltransferase(decarboxylating, oxoacyl- and enoyl-reducing) | NADH + 2 H+ + (2E)-Tetradecenoyl-[acp] -> NAD + Myristoyl-ACP | cytosol | 1.3.1.9, 2.3.1.86 | LBKKEJ_08375 | -
(3R)-3-Hydroxybutanoyl-[acyl-carrier-protein] hydro-lyase | D-3-Hydroxyhexanoyl-[acp] <-> H2O + (2E)-Hexenoyl-[acp] | cytosol | 2.3.1.85, 2.3.1.86, 4.2.1.58 | LBKKEJ_17460 | -
Hexanoyl-[acyl-carrier protein]:malonyl-CoA C-acyltransferase(decarboxylating, oxoacyl- and enoyl-reducing) | NADH + H+ + (2E)-Hexenoyl-[acp] -> NAD + Hexanoyl-ACP | cytosol | 1.3.1.9, 2.3.1.86 | LBKKEJ_08375 | -
(3R)-3-Hydroxybutanoyl-[acyl-carrier-protein] hydro-lyase | D-3-Hydroxydodecanoyl-[acp] <-> H2O + (2E)-Dodecenoyl-[acp] | cytosol | 2.3.1.85, 2.3.1.86, 4.2.1.58 | LBKKEJ_17460 | -
Dodecanoyl-[acyl-carrier protein]:malonyl-CoA C-acyltransferase(decarboxylating, oxoacyl- and enoyl-reducing) | NADH + 2 H+ + (2E)-Dodecenoyl-[acp] -> NAD + Dodecanoyl-ACP | cytosol | 1.3.1.9, 2.3.1.86 | LBKKEJ_08375 | -
Dodecanoyl-[acyl-carrier-protein] hydrolase | H2O + Dodecanoyl-ACP -> H+ + ddca + ACP | cytosol | 3.1.2.14, 3.1.2.21 | LBKKEJ_12140 | -
Acetyl-CoA:carbon-dioxide ligase (ADP-forming) | ATP + Acetyl-CoA + H2CO3 -> ADP + Phosphate + H+ + Malonyl-CoA | cytosol | 6.4.1.2 | LBKKEJ_08970 or LBKKEJ_08975 or LBKKEJ_08975 | -
(3R)-3-Hydroxypalmitoyl-[acyl-carrier-protein] hydro-lyase | R-3-hydroxypalmitoyl-acyl-carrierprotein- <-> H2O + (2E)-Hexadecenoyl-[acp] | cytosol | 2.3.1.85, 2.3.1.86, 4.2.1.61 | LBKKEJ_17460 | -
Hexadecanoyl-[acyl-carrier protein]:malonyl-CoA C-acyltransferase(decarboxylating, oxoacyl- and enoyl-reducing) | NADH + H+ + (2E)-Hexadecenoyl-[acp] -> NAD + hexadecanoyl-acp | cytosol | 1.3.1.9, 2.3.1.86 | LBKKEJ_08375 | -
Oleoyl-[acyl-carrier-protein] hydrolase | H2O + hexadecanoyl-acp -> Palmitate + ACP | cytosol | 2.3.1.85, 3.1.2.14 | LBKKEJ_12140 | -
Palmitate:CoA ligase (AMP-forming) | ATP + CoA + Palmitate -> PPi + AMP + H+ + Palmitoyl-CoA | cytosol | 6.2.1.3 | LBKKEJ_06245 or LBKKEJ_08750 or LBKKEJ_12930 or LBKKEJ_16920 | -
(3R)-3-Hydroxybutanoyl-[acyl-carrier-protein] hydro-lyase | (R)-3-Hydroxydecanoyl-[acyl-carrier protein] <-> H2O + H+ + (2E)-Decenoyl-[acp] | cytosol | 2.3.1.85, 2.3.1.86, 4.2.1.58 | LBKKEJ_17460 | -
Decanoyl-[acyl-carrier protein]:malonyl-CoA C-acyltransferase(decarboxylating, oxoacyl- and enoyl-reducing) | NADH + 2 H+ + (2E)-Decenoyl-[acp] -> NAD + Decanoyl-ACP | cytosol | 1.3.1.9, 2.3.1.86 | LBKKEJ_08375 | -
fatty-acyl-ACP hydrolase | H2O + Decanoyl-ACP -> H+ + Decanoate + ACP | cytosol | 3.1.2.-, 3.1.2.14 | LBKKEJ_12140 | -

Genes: LBKKEJ_17460, LBKKEJ_02550, LBKKEJ_04370, LBKKEJ_08375, LBKKEJ_11935, LBKKEJ_02345, LBKKEJ_12140, LBKKEJ_04365, LBKKEJ_06245, LBKKEJ_08750, LBKKEJ_12930, LBKKEJ_16920, LBKKEJ_08970, LBKKEJ_08975